1129792.0 (lanl/friendlyNets): Transport
Organism: Weissella oryzae
97 reactions and 69 genes.
The model file names no subsystems; reactions are grouped by the subsystem or pathway that their identifiers have in BiGG, VMH, KEGG or MetaCyc, so a group may be only a fragment of its pathway.

- L-methionine R-oxide [extracellular space] + H2O [cytosol] + ATP [cytosol] => L-methionine R-oxide [cytosol] + ADP [cytosol] + Phosphate [cytosol] + H+ [cytosol]. L-methionine R-oxide transport via ABC system, encoded by GAK29957.1 and (GAK31210.1 or GAK29955.1).
- Pb [cytosol] + H2O [cytosol] + ATP [cytosol] => Pb [extracellular space] + ADP [cytosol] + Phosphate [cytosol] + H+ [cytosol]. Lead (Pb+2) ABC transporter, encoded by GAK29919.1 or GAK30401.1 or GAK31506.1 or GAK30045.1 or GAK31224.1.
- Glycine [extracellular space] + H+ [extracellular space] <=> Glycine [cytosol] + H+ [cytosol]. glycine transport in/out via proton symport (EC 2.A.3.1.-), encoded by GAK30103.1 or GAK30186.1.
- Putrescine [extracellular space] + H+ [extracellular space] => Putrescine [cytosol] + H+ [cytosol]. Transport of putrescine, extracellular, encoded by GAK30075.1.
- Phosphoenolpyruvate [cytosol] + Salicin [extracellular space] <=> Pyruvate [cytosol] + Salicin-6P [cytosol]. salicin transport via PEP:Pyr PTS, encoded by GAK31458.1.
- GLUM [extracellular space] + Phosphoenolpyruvate [cytosol] <=> D-Glucosamine phosphate [cytosol] + Pyruvate [cytosol]. D-glucosamine transport via PEP:Pyr PTS, encoded by GAK31458.1.
- D-Fructose [extracellular space] + Phosphoenolpyruvate [cytosol] <=> D-fructose-1-phosphate [cytosol] + Pyruvate [cytosol]. D-fructose transport via PEP:Pyr PTS, encoded by GAK31458.1.
- D-Mannitol [extracellular space] + Phosphoenolpyruvate [cytosol] <=> D-mannitol-1-phosphate [cytosol] + Pyruvate [cytosol]. mannitol transport via PEP:Pyr PTS, encoded by GAK31458.1.
- Maltose [extracellular space] + Phosphoenolpyruvate [cytosol] <=> maltose-6-phosphate [cytosol] + Pyruvate [cytosol]. maltose transport via PEP:Pyr PTS, encoded by GAK31458.1.
- Sucrose [extracellular space] + Phosphoenolpyruvate [cytosol] <=> 6-Phosphosucrose [cytosol] + Pyruvate [cytosol]. sucrose transport via PEP:Pyr PTS, encoded by GAK31458.1.
- Dulcose [extracellular space] + Phosphoenolpyruvate [cytosol] <=> Galactitol 1-phosphate [cytosol] + Pyruvate [cytosol]. Galactitol transport via PEP:Pyr PTS, encoded by GAK31458.1.
- N-Acetyl-D-glucosamine [extracellular space] + Phosphoenolpyruvate [cytosol] <=> Pyruvate [cytosol] + N-Acetyl-D-glucosamine 6-phosphate [cytosol]. N-Acetyl-D-glucosamine transport via PEP:Pyr PTS, encoded by GAK31458.1.
- Ursin [extracellular space] + Phosphoenolpyruvate [cytosol] <=> Arbutin-6P [cytosol] + Pyruvate [cytosol]. arbutin transport via PEP:Pyr PTS, encoded by GAK31458.1.
- Sorbitol [extracellular space] + Phosphoenolpyruvate [cytosol] <=> Sorbitol 6-phosphate [cytosol] + Pyruvate [cytosol]. D-sorbitol transport via PEP:Pyr PTS (periplasm), encoded by GAK31458.1.
- D-Mannose [extracellular space] + Phosphoenolpyruvate [cytosol] <=> D-mannose-6-phosphate [cytosol] + Pyruvate [cytosol]. D-mannose transport via PEP:Pyr PTS, encoded by GAK31458.1 or GAK31851.1 or GAK31849.1 or GAK31850.1 or GAK31851.1.
- D-Glucose [extracellular space] + Phosphoenolpyruvate [cytosol] <=> Pyruvate [cytosol] + D-glucose-6-phosphate [cytosol]. D-glucose transport via PEP:Pyr PTS, encoded by GAK31458.1 or GAK31459.1.
- TRHL [extracellular space] + Phosphoenolpyruvate [cytosol] <=> Pyruvate [cytosol] + Trehalose 6-phosphate [cytosol]. trehalose transport via PEP:Pyr PTS, encoded by GAK31458.1 or GAK30424.1 or GAK30424.1.
- Cd2+ [cytosol] + H2O [cytosol] + ATP [cytosol] => Cd2+ [extracellular space] + ADP [cytosol] + Phosphate [cytosol] + H+ [cytosol]. Cadmium-translocating P-type ATPase (EC 3.6.3.3, 3.6.3.46, 3.A.3.-.-), encoded by GAK29919.1 or GAK30401.1 or GAK31506.1 or GAK30045.1 or GAK31224.1.
- H2O [cytosol] => H2O [extracellular space]. H2Ot5, encoded by GAK30096.1.
- L-Arabinose [extracellular space] + H+ [extracellular space] <=> L-Arabinose [cytosol] + H+ [cytosol]. L-arabinose transport via proton symport, encoded by GAK31311.1.
- GLCN [extracellular space] + H+ [extracellular space] <=> GLCN [cytosol] + H+ [cytosol]. D-gluconate transport via proton symport, reversible, encoded by GAK30492.1.
- Ni2+ [extracellular space] + H2O [cytosol] + ATP [cytosol] => Ni2+ [cytosol] + ADP [cytosol] + Phosphate [cytosol] + H+ [cytosol]. nickel transport via ABC system (EC 3.6.3.24, 7.2.2.i), encoded by GAK30959.1.
- Phosphate [extracellular space] + H2O [cytosol] + ATP [cytosol] => ADP [cytosol] + 2 Phosphate [cytosol] + H+ [cytosol]. phosphate-transporting ATPase (EC 3.6.3.27, 3.A.1.7.-, 7.3.2.1), encoded by GAK30553.1 or GAK30554.1 or GAK30121.1 or GAK30550.1 or GAK30551.1 or GAK31091.1 or GAK31184.1 or GAK30552.1.
- L-Methionine [extracellular space] + H2O [cytosol] + ATP [cytosol] => L-Methionine [cytosol] + ADP [cytosol] + Phosphate [cytosol] + H+ [cytosol]. nonpolar-amino-acid-transporting ATPase (EC 3.6.3.22), encoded by GAK29956.1 or (GAK29957.1 and (GAK31210.1 or GAK29955.1)).
- Zn2+ [extracellular space] + H2O [cytosol] + ATP [cytosol] => Zn2+ [cytosol] + ADP [cytosol] + Phosphate [cytosol] + H+ [cytosol]. zinc transport via ABC system (EC 3.A.1.15.-, 7.2.2.s), encoded by GAK30068.1 or GAK30846.1 or GAK30066.1 or GAK30067.1.
- D-Serine [extracellular space] + H+ [extracellular space] <=> D-Serine [cytosol] + H+ [cytosol]. D-serine transport via proton symport (EC 2.A.3.1.-), encoded by GAK30103.1 or GAK30186.1.
- Spermidine [extracellular space] + H2O [cytosol] + ATP [cytosol] => Spermidine [cytosol] + ADP [cytosol] + Phosphate [cytosol] + H+ [cytosol]. spermidine transport via ABC system (EC 3.6.3.31), encoded by GAK31473.1 or GAK31472.1 or GAK31474.1 or GAK31471.1.
- L-Serine [extracellular space] + H+ [extracellular space] <=> L-Serine [cytosol] + H+ [cytosol]. SERt2 (EC 2.A.42.-.-), encoded by GAK30103.1 or GAK30186.1.
- Xylose [extracellular space] + H+ [extracellular space] <=> H+ [cytosol] + Xylose [cytosol]. D-xylose transport in via proton symport, encoded by GAK31311.1 or GAK31353.1 or GAK31351.1 or GAK30177.1 or GAK31317.1.
- D-Methionine [extracellular space] + H2O [cytosol] + ATP [cytosol] => D-Methionine [cytosol] + ADP [cytosol] + Phosphate [cytosol] + H+ [cytosol]. D-methionine transport via ABC system (EC 7.4.2.j), encoded by GAK29957.1 and (GAK31210.1 or GAK29955.1).
- Butyro-betaine [extracellular space] + H2O [cytosol] + ATP [cytosol] => Butyro-betaine [cytosol] + ADP [cytosol] + Phosphate [cytosol] + H+ [cytosol]. Butyro-betaine ABC transport, encoded by GAK30915.1 and GAK30915.1.
- H2O [cytosol] + ATP [cytosol] + Putrescine [extracellular space] => ADP [cytosol] + Phosphate [cytosol] + H+ [cytosol] + Putrescine [cytosol]. putrescine transport via ABC system (EC 3.6.3.31), encoded by GAK31473.1 or GAK31472.1 or GAK31474.1 or GAK31471.1.
- XAN [extracellular space] + H+ [extracellular space] <=> H+ [cytosol] + XAN [cytosol]. Xanthine ion-coupled transport (EC 2.A.40.-.-), encoded by GAK30517.1.
- Allantoin [extracellular space] + H+ [extracellular space] <=> Allantoin [cytosol] + H+ [cytosol]. allantoin transport in via proton symport, encoded by GAK31491.1.
- Riboflavin [extracellular space] + H+ [extracellular space] <=> H+ [cytosol] + Riboflavin [cytosol]. riboflavin transport in via proton symport, encoded by GAK30442.1.
- D-Alanine [extracellular space] + H+ [extracellular space] <=> H+ [cytosol] + D-Alanine [cytosol]. D-alanine transport via proton symport (EC 2.A.3.1.-), encoded by GAK30103.1 or GAK30186.1 or GAK30103.1 or GAK30186.1.
- Galactose [extracellular space] + H+ [extracellular space] <=> H+ [cytosol] + Galactose [cytosol]. D-galactose transport in via proton symport, encoded by GAK31311.1.
- Cytosine [extracellular space] + H+ [extracellular space] <=> H+ [cytosol] + Cytosine [cytosol]. cytosine transport in via proton symport, encoded by GAK31491.1.
- Thiamin [extracellular space] + H+ [extracellular space] <=> Thiamin [cytosol] + H+ [cytosol]. Thiamine transporter, encoded by GAK31491.1.
- L-Lysine [extracellular space] + H+ [extracellular space] <=> L-Lysine [cytosol] + H+ [cytosol]. L-lysine transport in via proton symport (periplasm), encoded by GAK31687.1.
- BET [extracellular space] + H2O [cytosol] + ATP [cytosol] => BET [cytosol] + ADP [cytosol] + Phosphate [cytosol] + H+ [cytosol]. Glycine betaine transport via ABC system (EC 3.A.1.12.-), encoded by (GAK30915.1 and GAK30915.1) or GAK30353.1 or GAK30354.1 or GAK30354.1.
- Na+ [extracellular space] + H+ [cytosol] <=> Na+ [cytosol] + H+ [extracellular space]. Proton sodium antiport, encoded by GAK30406.1 or GAK31783.1 or GAK30856.1 or GAK31443.1 or GAK30406.1 or GAK31783.1 or GAK30856.1 or GAK31443.1.
- Mn2+ [extracellular space] + H+ [extracellular space] => Mn2+ [cytosol] + H+ [cytosol]. manganese transport in via proton symport (EC 2.A.55.-.-), encoded by GAK31372.1 or GAK30879.1.
- ARSENOBETAINE [extracellular space] + H2O [cytosol] + ATP [cytosol] => ARSENOBETAINE [cytosol] + ADP [cytosol] + Phosphate [cytosol] + H+ [cytosol]. arsenobetaine transport in via ABC system, encoded by GAK30915.1 and GAK30915.1.
- L-Methionine S-oxide [extracellular space] + H2O [cytosol] + ATP [cytosol] => ADP [cytosol] + Phosphate [cytosol] + H+ [cytosol] + L-Methionine S-oxide [cytosol]. L-methionine S-oxide transport via ABC system, encoded by GAK29957.1 and (GAK31210.1 or GAK29955.1).
- Hg2+ [cytosol] + H2O [cytosol] + ATP [cytosol] => Hg2+ [extracellular space] + ADP [cytosol] + Phosphate [cytosol] + H+ [cytosol]. Mercury (Hg+2) ABC transporter (periplasm), encoded by GAK29919.1 or GAK30401.1 or GAK31506.1 or GAK30045.1 or GAK31224.1.
- D-Ribose [extracellular space] + H2O [cytosol] + ATP [cytosol] => ADP [cytosol] + Phosphate [cytosol] + H+ [cytosol] + D-Ribose [cytosol]. monosaccharide-transporting ATPase (EC 3.6.3.17), encoded by GAK30873.1.
- crotonobetaine [extracellular space] + H2O [cytosol] + ATP [cytosol] => crotonobetaine [cytosol] + ADP [cytosol] + Phosphate [cytosol] + H+ [cytosol]. Crotono-betaine ABC transport, encoded by GAK30915.1 and GAK30915.1.
- BIOT [extracellular space] + H2O [cytosol] + ATP [cytosol] => ADP [cytosol] + Phosphate [cytosol] + H+ [cytosol] + BIOT [cytosol]. Biotin ABC transporter, encoded by GAK30898.1.
- Uracil [extracellular space] + H+ [extracellular space] <=> H+ [cytosol] + Uracil [cytosol]. Uracil permease (EC 2.A.40.-.-), encoded by GAK30032.1 or GAK30032.1 or GAK31491.1.
- L-Glutamine [extracellular space] + H2O [cytosol] + ATP [cytosol] => ADP [cytosol] + Phosphate [cytosol] + L-Glutamine [cytosol] + H+ [cytosol]. ATP phosphohydrolase (polar-amino-acid-importing) (EC 3.6.3.21, 7.4.2.1), encoded by GAK31451.1 or GAK31451.1.
- H2O [cytosol] + ATP [cytosol] + Thiamin [extracellular space] => ADP [cytosol] + Phosphate [cytosol] + H+ [cytosol] + Thiamin [cytosol]. thiamine transport via ABC system (EC 7.6.2.p), encoded by GAK30522.1 or GAK30521.1.
- Oxalate [extracellular space] + Formate [cytosol] <=> Formate [extracellular space] + Oxalate [cytosol]. TRANS-RXN-213.ce, encoded by GAK30351.1.
- Mg [extracellular space] + H2O [cytosol] + ATP [cytosol] => Mg [cytosol] + ADP [cytosol] + Phosphate [cytosol] + H+ [cytosol]. Mg2+-importing ATPase (EC 3.6.3.2, 7.2.2.m), no gene assigned.
- fe3 [extracellular space] + H2O [cytosol] + ATP [cytosol] => fe3 [cytosol] + ADP [cytosol] + Phosphate [cytosol] + H+ [cytosol]. ATP phosphohydrolase (ferric-ion-transporting) (EC 3.6.3.30, 7.2.2.e), no gene assigned.
- O2 [extracellular space] <=> O2 [cytosol]. O2 transport via diffusion, no gene assigned.
- CO2 [extracellular space] <=> CO2 [cytosol]. CO2 transporter via diffusion, no gene assigned.
- H+ [extracellular space] + 4-Hydroxybenzoate [extracellular space] => 4-Hydroxybenzoate [cytosol] + H+ [cytosol]. 4-Hydroxybenzoate transport via proton symport, no gene assigned.
- AMP [extracellular space] + H+ [extracellular space] => AMP [cytosol] + H+ [cytosol]. AMP transport in/out via proton symport, no gene assigned.
- CoA [extracellular space] => CoA [cytosol]. CoA transporter, no gene assigned.
- H+ [extracellular space] + Glycogen [extracellular space] => Glycogen [cytosol] + H+ [cytosol]. Glycogen transport via proton symport, no gene assigned.
- Ca2+ [extracellular space] + H+ [cytosol] => Ca2+ [cytosol] + H+ [extracellular space]. calcium transport in/out via proton antiporter (EC 2.A.19.-.-), no gene assigned.
- GTP [extracellular space] => GTP [cytosol]. GTP transport via diffusion (extracellular to periplasm), no gene assigned.
- 7-8-Diaminononanoate [cytosol] + H+ [cytosol] => H+ [extracellular space] + 7-8-Diaminononanoate [extracellular space]. Transport of 7,8-diaminononanoate, extracellular, no gene assigned.
- H+ [extracellular space] + Tetrathionate [extracellular space] => Tetrathionate [cytosol] + H+ [cytosol]. Tetrathionate transport in via proton symport, no gene assigned.
- S-Adenosyl-L-methionine [extracellular space] + H+ [extracellular space] => S-Adenosyl-L-methionine [cytosol] + H+ [cytosol]. S-adenosylmethionine permease SAM3, no gene assigned.
- H+ [extracellular space] + L-Isoleucine [extracellular space] => H+ [cytosol] + L-Isoleucine [cytosol]. Branched chain amino acid:H+ symporter (Isoleucine), no gene assigned.
- TTP [extracellular space] => TTP [cytosol]. dTTP reversible uniport, no gene assigned.
- H2O [cytosol] + ATP [cytosol] + Heme [extracellular space] => ADP [cytosol] + Phosphate [cytosol] + Heme [cytosol] + H+ [cytosol]. Heme transport via ABC system, no gene assigned.
- H+ [extracellular space] + Chorismate [extracellular space] => Chorismate [cytosol] + H+ [cytosol]. chorismate transport in/out via proton symport, no gene assigned.
- L-Tryptophan [extracellular space] + H+ [extracellular space] => L-Tryptophan [cytosol] + H+ [cytosol]. L-tryptophan transport in via proton symport (EC 2.A.3.1.-), no gene assigned.
- NADP [extracellular space] => NADP [cytosol]. NADP transporter, no gene assigned.
- Co2+ [extracellular space] => Co2+ [cytosol]. cobalt (Co+2) transport via diffusion (extracellular to periplasm), no gene assigned.
- H2O [cytosol] + ATP [cytosol] + Ala-Leu [extracellular space] => ADP [cytosol] + Phosphate [cytosol] + H+ [cytosol] + Ala-Leu [cytosol]. oligopeptide-transporting ATPase (EC 3.6.3.23, 3.A.1.5.-), no gene assigned.
- H+ [extracellular space] + 8-Amino-7-oxononanoate [extracellular space] => H+ [cytosol] + 8-Amino-7-oxononanoate [cytosol]. Transport of 8-amino-7-oxononanoate, extracellular, no gene assigned.
- dATP [extracellular space] => dATP [cytosol]. Dinucleoside transport (dATP), no gene assigned.
- H+ [extracellular space] + L-Tyrosine [extracellular space] => H+ [cytosol] + L-Tyrosine [cytosol]. TYRt6 (EC 2.A.3.1.-), no gene assigned.
- H2O [cytosol] + ATP [cytosol] + meso-2,6-Diaminopimelate [extracellular space] => ADP [cytosol] + Phosphate [cytosol] + H+ [cytosol] + meso-2,6-Diaminopimelate [cytosol]. M-diaminopimelic acid ABC transport (periplasm) (EC 7.4.2.-), no gene assigned.
- H+ [cytosol] + K+ [extracellular space] => H+ [extracellular space] + K+ [cytosol]. potassium transport out via proton antiport (EC 2.A.37.-.-), no gene assigned.
- H+ [extracellular space] + L-Valine [extracellular space] => H+ [cytosol] + L-Valine [cytosol]. L-valine transport in via proton symport, no gene assigned.
- H+ [extracellular space] + Folate [extracellular space] => H+ [cytosol] + Folate [cytosol]. folate transport via proton simport, no gene assigned.
- H2O [cytosol] + ATP [cytosol] + Ala-His [extracellular space] => ADP [cytosol] + Phosphate [cytosol] + H+ [cytosol] + Ala-His [cytosol]. oligopeptide-transporting ATPase (EC 3.6.3.23, 3.A.1.5.-), no gene assigned.
- L-Phenylalanine [extracellular space] + H+ [extracellular space] => L-Phenylalanine [cytosol] + H+ [cytosol]. PHEt6 (EC 2.A.3.1.-), no gene assigned.
- 1,2-Diacyl-sn-glycerol dioctadecanoyl [extracellular space] => 1,2-Diacyl-sn-glycerol dioctadecanoyl [cytosol]. 1,2 diacylglycerol transport via flipping (periplasm to cytoplasm, n-C18:0), no gene assigned.
- H2O [cytosol] + ATP [cytosol] + GSH [extracellular space] => ADP [cytosol] + Phosphate [cytosol] + GSH [cytosol] + H+ [cytosol]. Reduced glutathione via ABC system (periplasm) (EC 7.4.2.i), no gene assigned.
- H2O [cytosol] + ATP [cytosol] + Ala-Ala [extracellular space] => ADP [cytosol] + Phosphate [cytosol] + H+ [cytosol] + Ala-Ala [cytosol]. D-alanyl-D-alanine (DalaDala) transport via ABC system (periplasm) (EC 3.6.3.23), no gene assigned.
- 2 H+ [cytosol] + Mg [extracellular space] => 2 H+ [extracellular space] + Mg [cytosol]. magnesium (Mg+2) transport in/out via proton antiport (periplasm), no gene assigned.
- H+ [cytosol] + fe3 [extracellular space] => H+ [extracellular space] + fe3 [cytosol]. TRANS-RXNBWI-115525, no gene assigned.
- H+ [extracellular space] + Fe2+ [extracellular space] => H+ [cytosol] + Fe2+ [cytosol]. Transport of Fe2+, no gene assigned.
- Cu2+ [extracellular space] + H2O [cytosol] + ATP [cytosol] => Cu2+ [cytosol] + ADP [cytosol] + Phosphate [cytosol] + H+ [cytosol]. Copper transport via ABC system, encoded by GAK29919.1 or GAK30401.1 or GAK31506.1 or GAK30045.1 or GAK31224.1.
- H2O [cytosol] + ATP [cytosol] + Cu2+ [cytosol] => ADP [cytosol] + Phosphate [cytosol] + Cu2+ [extracellular space] + H+ [cytosol]. Copper-transporting ATPase (EC 3.6.3.-, 3.6.3.4, 3.A.3.-.-), encoded by GAK29919.1 or GAK30401.1 or GAK31506.1 or GAK30045.1 or GAK31224.1.
- L-Arginine [extracellular space] + Ornithine [cytosol] <=> Ornithine [extracellular space] + L-Arginine [cytosol]. arginine/ornithine antiporter (periplasm), encoded by GAK30481.1 or GAK30283.1 or GAK30280.1 or GAK31519.1 or GAK31859.1.
- Ornithine [extracellular space] => Ornithine [cytosol]. ornithine transport via diffusion (extracellular to periplasm), no gene assigned.
- Cl- [cytosol] <=> Cl- [extracellular space]. chloride (Cl-1) transport via diffusion (extracellular to periplasm), encoded by GAK31216.1 or GAK31216.1.
- H+ [cytosol] + 2 Cl- [extracellular space] <=> H+ [extracellular space] + 2 Cl- [cytosol]. Chloride/proton antiport, encoded by GAK31204.1.
- cytochrome-aa-red [cytosol] + 0.5 O2 [cytosol] + 4 H+ [cytosol] => cytochrome-aa-ox [cytosol] + H2O [cytosol] + 2 H+ [extracellular space]. cytochrome-aa oxidase (2 protons translocated), no gene assigned.
- Menaquinol 8 [cytosol] + cytochrome-aa-ox [cytosol] => 2 H+ [extracellular space] + Menaquinone 8 [cytosol] + cytochrome-aa-red [cytosol]. cytochrome-aa reductase (menaquinol: 2 protons), no gene assigned.